Model Exported from COBRA Toolbox (hongzhonglu/yeast_GEM_multi_omics_analysis): Thiamine metabolism
Organism: Saccharomyces cerevisiae S288C
10 reactions and 7 genes.

1. 4-amino-5-hydroxymethyl-2-methylpyrimidine synthetase
   5'-phosphoribosyl-5-aminoimidazole → 4-amino-5-hydroxymethyl-2-methylpyrimidine + glycolaldehyde + H+ + phosphate  (cytoplasm)
   Genes: THI5 [YFL058W]
   Note: model.S(601,2491) curated (PR #222)

2. hydroxymethylpyrimidine kinase (ATP)
   4-amino-5-hydroxymethyl-2-methylpyrimidine + ATP → 4-amino-2-methyl-5-phosphomethylpyrimidine + ADP + H+  (cytoplasm)
   Genes: THI20 [YOL055C] or THI21 [YPL258C] or THI22 [YPR121W]

3. phosphomethylpyrimidine kinase
   4-amino-2-methyl-5-phosphomethylpyrimidine + ATP → 4-amino-2-methyl-5-diphosphomethylpyrimidine + ADP  (cytoplasm)
   Genes: THI20 [YOL055C] or THI21 [YPL258C] or THI22 [YPR121W]

4. thiamine-phosphate diphosphorylase
   4-amino-2-methyl-5-diphosphomethylpyrimidine + 4-methyl-5-(2-phosphonooxyethyl)thiazole + H+ → diphosphate + TMP  (cytoplasm)
   Genes: THI6 [YPL214C]

5. thiamin phosphatase
   H2O + TMP → phosphate + thiamine  (cytoplasm)
   Genes: DIA3 [YDL024C]

6. thiaminase
   H2O + thiamine → 4-amino-5-hydroxymethyl-2-methylpyrimidine + 5-(2-hydroxyethyl)-4-methylthiazole + H+  (cytoplasm)

7. thiamine-phosphate kinase
   ATP + TMP → ADP + TDP  (cytoplasm)

8. thiazole phosphate synthesis (ribose 5-phosphate)
   H+ + L-cysteine + L-glycine + O-acetyl-L-homoserine + ribose-5-phosphate → 4-methyl-5-(2-phosphonooxyethyl)thiazole + acetate + ammonium + carbon dioxide + gamma-aminobutyrate + 3 H2O + pyruvate  (cytoplasm)

9. thiazole phosphate synthesis (xylulose 5-phosphate)
   D-xylulose 5-phosphate + H+ + L-cysteine + L-glycine + O-acetyl-L-homoserine → 4-methyl-5-(2-phosphonooxyethyl)thiazole + acetate + ammonium + carbon dioxide + gamma-aminobutyrate + 3 H2O + pyruvate  (cytoplasm)

10. L-cysteine:sulfur-acceptor sulfurtransferase
   (sulfur carrier)-H + L-cysteine ⇌ L-alanine + (sulfur carrier)-SH  (cytoplasm)
   Genes: NFS1 [YCL017C]
   Note: added after new annotation (PR #142)

Genes: THI20, THI21, THI22, THI6, THI5, DIA3, NFS1